Terpenoid backbone biosynthesis in Streptococcus sanguinis SK1087
Subsystem of AGORA2 Streptococcus sanguinis SK1087, a genome-scale metabolic model of Streptococcus sanguinis SK1087, version 2.01. It holds 6 reactions and 4 genes.

reaction | equation | compartment | EC | gene rule | PMID
geranylgeranyltranstransferase | 2-trans,6-trans,10-trans-geranylgeranyl diphosphate(3-) + Isopentenyl diphosphate -> all-trans-Pentaprenyl diphosphate + Diphosphate | cytosol | 2.5.1.81 | HMPREF9397_RS04945 | -
trans-pentaprenyltranstransferase | Isopentenyl diphosphate + all-trans-Pentaprenyl diphosphate -> all-trans-Hexaprenyl diphosphate + Diphosphate | cytosol | 2.5.1.90 | HMPREF9397_RS04945 | -
trans-hexaprenyltranstransferase | all-trans-Hexaprenyl diphosphate + Isopentenyl diphosphate -> all-trans-Heptaprenyl diphosphate + Diphosphate | cytosol | 2.5.1.30 | HMPREF9397_RS04945 | -
all-trans-Heptaprenyltransferase | all-trans-Heptaprenyl diphosphate + Isopentenyl diphosphate -> all-trans-Octaprenyl diphosphate + Diphosphate | cytosol | 2.5.1.90 | HMPREF9397_RS04945 | -
dimethylallyl-diphosphate:leachianone-G 2-dimethylallyltransferase | Dimethylallyl diphosphate + Leachianone G <-> Diphosphate + Sophoraflavanone G | cytosol | - | HMPREF9397_RS09120 | -
2-C-methyl-D-erythritol 4-phosphate cytidylyltransferase | 2-C-methyl-D-erythritol 4-phosphate + CTP + H+ -> 4-(cytidine 5-diphospho)-2-C-methyl-D-erythritol + Diphosphate | cytosol | 2.7.7.60 | ispD or HMPREF9397_RS00705 | -

Genes: HMPREF9397_RS04945, HMPREF9397_RS09120, ispD, HMPREF9397_RS00705